Galactose metabolism in Streptococcus sp. I-G2
Subsystem of AGORA 1.03 Streptococcus sp. I-G2, a genome-scale metabolic model of Streptococcus sp. I-G2. It holds 7 reactions and 10 genes.

reaction | equation | compartment | EC | gene rule | PMID
6PGALSZ2i: 6-phospho-beta-galactosidase | H2O + Lactose 6-phosphate -> 6-Phospho-D-galactose + beta D-glucose | cytosol | - | 1156431.4.peg.1741 | -
GAL6PI: galactose-6-phosphate isomerase | 6-Phospho-D-galactose <-> D-Tagatose 6-phosphate | cytosol | - | (1156431.4.peg.151 or 1156431.4.peg.1734) or (1156431.4.peg.1735 or 1156431.4.peg.152) | -
GALU: UTP-Glucose-1-Phosphate Uridylyltransferase | D-Glucose 1-phosphate + H+ + UTP <-> Diphosphate + UDPglucose | cytosol | - | 1156431.4.peg.1273 | -
UDPG4E: UDPglucose 4-Epimerase | UDPglucose <-> UDP-D-galactose(2-) | cytosol | 5.1.3.2 | 1156431.4.peg.293 | -
GALT: Galactose-1-Phosphate Uridylyltransferase | (2R,3R,4S,5R,6R)-3,4,5-trihydroxy-6-(hydroxymethyl)oxan-2-yl phosphate + H+ + UTP <-> Diphosphate + UDP-D-galactose(2-) | cytosol | 2.7.7.10, 2.7.7.64 | 1156431.4.peg.292 | -
LACZ: b-galactosidase | H2O + Lactose -> D-Galactose + D-glucose | cytosol | 3.2.1.108, 3.2.1.23 | 1156431.4.peg.1309 | -
GALK: Galactokinase | ATP + D-Galactose -> ADP + (2R,3R,4S,5R,6R)-3,4,5-trihydroxy-6-(hydroxymethyl)oxan-2-yl phosphate + H+ | cytosol | - | 1156431.4.peg.291 | -

Genes: 1156431.4.peg.1741, 1156431.4.peg.151, 1156431.4.peg.1734, 1156431.4.peg.1735, 1156431.4.peg.152, 1156431.4.peg.291, 1156431.4.peg.292, 1156431.4.peg.1273, 1156431.4.peg.1309, 1156431.4.peg.293